glyoxylate assimilation in an organism or community that the file does not name
Subsystem of output_orthofinder_from_IAI1 (PaulineGHG/aucomana), a genome-scale metabolic model of an organism or community that the file does not name. It holds 4 reactions and 6 genes.

- 3-oxopropanoate + NADPH + H+ → 3-hydroxypropanoate + NADP+ in the cytosol. oxidoreductase subunit of the alternative pyrimidine degradation pathway, encoded by SF1011.
- hydrogencarbonate + H+ ⇌ CO2 + H2O in the cytosol. carbonic anhydrase, encoded by SF0123.
- a [biotin carboxyl-carrier-protein dimer]-N6-biotinyl-L-lysine + hydrogencarbonate + ATP → phosphate + a [carboxyl-carrier protein dimer]-N6-carboxybiotinyl-L-lysine + ADP + H+ in the cytosol. acetyl-CoA carboxylase, biotin carboxylase subunit, encoded by SF3294.
- acetyl-CoA + a [carboxyl-carrier protein dimer]-N6-carboxybiotinyl-L-lysine → a [biotin carboxyl-carrier-protein dimer]-N6-biotinyl-L-lysine + malonyl-CoA in the cytosol. putative semialdehyde dehydrogenase, encoded by (SF2392) or (SF2395) or (SF0175).

Genes: SF3294, SF1011, SF2392, SF2395, SF0175, SF0123